One subsystem of AGORA 1.03 Bacteroides stercoris ATCC 43183, a genome-scale metabolic model of Bacteroides stercoris ATCC 43183: 19 reactions and 19 genes.

1. N-acetylornithine carbamoyltransferase
   N(2)-acetyl-L-ornithine + Carbamoyl phosphate => N-Acetyl-L-citrulline + phosphate  (cytosol)
   Genes: 449673.7.peg.2370

2. acetylornithine transaminase, EC 2.6.1.11
   N(2)-acetyl-L-ornithine + 2-Oxoglutarate <=> 2-acetamido-5-oxopentanoate + L-glutamate(1-)  (cytosol)
   Genes: 449673.7.peg.570

3. glutamate 5-kinase, EC 2.7.2.11
   ATP + L-glutamate(1-) => ADP + L-Glutamate 5-phosphate  (cytosol)
   Genes: 449673.7.peg.2372

4. Glutamate-5-semialdehyde dehydrogenase, reversible
   L-Glutamate 5-phosphate + H+ + NADPH <=> L-Glutamate 5-semialdehyde + NADP+ + phosphate  (cytosol)
   Genes: 449673.7.peg.2371

5. ornithine transacetylase, EC 2.3.1.35
   N(2)-acetyl-L-ornithine + L-glutamate(1-) <=> N-acetyl-L-glutamate(2-) + Ornithine  (cytosol)
   Genes: 449673.7.peg.2258

6. acetylglutamate kinase, EC 2.7.2.8
   N-acetyl-L-glutamate(2-) + ATP => N-acetyl-L-gamma-glutamyl phosphate(3-) + ADP  (cytosol)
   Genes: 449673.7.peg.2189

7. putative succinylornthine synthesis (hypothetical reaction)
   Ornithine + Succinate => H2O + N2-Succinyl-L-ornithine  (cytosol)

8. N-succinyl-L-ornithine transcarbamylase
   Carbamoyl phosphate + N2-Succinyl-L-ornithine => phosphate + N-succinyl-L-citrulline  (cytosol)

9. N-succinyl-L-citrulline desuccinylase (spontaneous)
   H2O + N-succinyl-L-citrulline => L-citrulline + H+ + Succinate  (cytosol)

10. arginine decarboxylase, EC 4.1.1.19
   L-argininium(1+) + H+ => agmatinium(2+) + CO2  (cytosol)
   Genes: 449673.7.peg.2188

11. Agmantine deiminase
   agmatinium(2+) + H2O => N-Carbamoylputrescine + Ammonium  (cytosol)
   Genes: 449673.7.peg.1253 and 449673.7.peg.1254

12. N-Carbamoylputrescine amidase
   H2O + 2 H+ + N-Carbamoylputrescine => CO2 + Ammonium + Putrescine  (cytosol)
   Genes: 449673.7.peg.1252

13. L-Erythro-4-Hydroxyglutamate:2-Oxoglutarate Aminotransferase, EC 2.6.1.23
   2-Oxoglutarate + erythro-4-hydroxy-L-glutamate(1-) => 4-hydroxy-2-oxoglutarate(2-) + L-glutamate(1-)  (cytosol)
   Genes: 449673.7.peg.1049 or 449673.7.peg.3253 or 449673.7.peg.357 or 449673.7.peg.697

14. 2-dehydro-3-deoxy-phosphogluconate aldolase, EC 4.1.3.16, 4.1.3.42
   4-hydroxy-2-oxoglutarate(2-) <=> glyoxylate + pyruvate  (cytosol)
   Genes: 449673.7.peg.677

15. methylthioadenosine nucleosidase, EC 3.2.2.16, 3.2.2.9
   5-Methylthioadenosine + H2O => 5-Methylthio-D-ribose + Adenine  (cytosol)
   Genes: 449673.7.peg.1405 or 449673.7.peg.1950

16. L-ProlineNADP+ 5-oxidoreductase
   NADP+ + L-proline <=> 1-Pyrroline-5-carboxylate + 2 H+ + NADPH  (cytosol)
   Genes: 449673.7.peg.571

17. L-ProlineNAD+ 5-Oxidoreductase, EC 1.5.1.2, 1.5.99.8
   NAD+ + L-proline => 1-Pyrroline-5-carboxylate + 2 H+ + NADH  (cytosol)
   Genes: 449673.7.peg.571

18. Spermidine acetyltransferase, EC 2.3.1.57
   Acetyl-CoA + Spermidine => N(1)-acetylspermidinium(2+) + CoA + H+  (cytosol)
   Genes: 449673.7.peg.1047

19. Spermidine acetyltransferase (N8), EC 2.3.1.57, 2.6.1.29
   Acetyl-CoA + Spermidine => CoA + H+ + N(8)-acetylspermidinium(2+)  (cytosol)
   Genes: 449673.7.peg.1047

Subsystem: Arginine and proline metabolism